Pyrimidine synthesis in Actinobacillus pleuropneumoniae S8
Subsystem of AGORA2 Actinobacillus pleuropneumoniae S8, a genome-scale metabolic model of Actinobacillus pleuropneumoniae S8, version 2.01. It holds 20 reactions and 18 genes.

- ATP + L-glutamine + H2O + UTP -> ADP + CTP + L-glutamate + 2 H+ + phosphate in the cytosol. CTP Synthase (Glutamine) (EC 6.3.4.2), encoded by 1224142.3.779_19.peg.
- (S)-dihydroorotate + Ubiquinone-8 -> Orotate + Ubiquinol-8 in the cytosol. dihydoorotic acid dehydrogenase (quinone8) (EC 1.3.5.2), encoded by 1224142.3.142_7.peg.
- Orotate + 5-Phospho-alpha-D-ribose 1-diphosphate -> Orotidine 5-phosphate + Diphosphate in the cytosol. Orotidine-5-phosphate pyrophosphate phosphoribosyltransferase (EC 2.4.2.10), encoded by 1224142.3.1071_13.peg.
- H+ + Orotidine 5-phosphate -> CO2 + UMP in the cytosol. Orotidine-5-Phosphate Decarboxylase (EC 4.1.1.23), encoded by 1224142.3.200_14.peg.
- (S)-dihydroorotate + Menaquinone 8 -> Menaquinol 8 + Orotate in the cytosol. dihydroorotic acid (menaquinone-8) (EC 1.3.5.2), encoded by 1224142.3.142_7.peg.
- ATP + Uridine -> ADP + H+ + UMP in the cytosol. Uridine Kinase (ATP:Uridine) (EC 2.7.1.213, 2.7.1.48), encoded by B838_RS0100445 or WP_005601135.1 or (B838_RS0104900 or WP_005618157.1).
- Cytidine + dCTP -> CMP + dCDP + H+ in the cytosol. cytidine kinase (dCTP:Cytidine) (EC 2.7.1.48), encoded by B838_RS0100445 or (WP_005618157.1 or B838_RS0104900).
- Cytidine + dUTP -> CMP + dUDP + H+ in the cytosol. cytidine kinase (dUTP:Cytidine) (EC 2.7.1.48), encoded by B838_RS0100445 or (WP_005618157.1 or B838_RS0104900).
- Cytidine + dATP -> CMP + dADP + H+ in the cytosol. cytidine kinase (dATP:Cytidine) (EC 2.7.1.48), encoded by B838_RS0100445 or (B838_RS0104900 or WP_005618157.1).
- Cytidine + dGTP -> CMP + dGDP + H+ in the cytosol. cytidine kinase (dGTP:Cytidine) (EC 2.7.1.48), encoded by B838_RS0100445 or (B838_RS0104900 or WP_005618157.1).
- Cytidine + dTTP -> CMP + dTDP + H+ in the cytosol. cytidine kinase (dTTP:Cytidine) (EC 2.7.1.48), encoded by B838_RS0100445 or (WP_005618157.1 or B838_RS0104900).
- GTP + Uridine -> GDP + H+ + UMP in the cytosol. uridine kinase (GTP:Uridine) (EC 2.7.1.48), encoded by B838_RS0100445 or WP_005601135.1 or (WP_005618157.1 or B838_RS0104900).
- ITP(3-) + Uridine -> H+ + IDP(3-) + UMP in the cytosol. uridine kinase (ITP:Uridine) (EC 2.7.1.48), encoded by B838_RS0100445 or WP_005601135.1 or (B838_RS0104900 or WP_005618157.1).
- Uridine + UTP -> H+ + UDP + UMP in the cytosol. uridine kinase (UTP:Uridine) (EC 2.7.1.48), encoded by B838_RS0100445 or (WP_005618157.1 or B838_RS0104900).
- dCTP + Uridine -> dCDP + H+ + UMP in the cytosol. uridine kinase (dCTP:Uridine) (EC 2.7.1.48), encoded by B838_RS0100445 or (B838_RS0104900 or WP_005618157.1).
- dUTP + Uridine -> dUDP + H+ + UMP in the cytosol. uridine kinase (dUTP:Uridine) (EC 2.7.1.48), encoded by B838_RS0100445 or (WP_005618157.1 or B838_RS0104900).
- dATP + Uridine -> dADP + H+ + UMP in the cytosol. uridine kinase (dATP:Uridine) (EC 2.7.1.48), encoded by B838_RS0100445 or (B838_RS0104900 or WP_005618157.1).
- dGTP + Uridine -> dGDP + H+ + UMP in the cytosol. uridine kinase (dGTP:Uridine) (EC 2.7.1.48), encoded by B838_RS0100445 or (WP_005618157.1 or B838_RS0104900).
- dTTP + Uridine -> dTDP + H+ + UMP in the cytosol. uridine kinase (dTTP:Uridine) (EC 2.7.1.48), encoded by B838_RS0100445 or (B838_RS0104900 or WP_005618157.1).
- alpha-D-Ribose 5-phosphate + uracil <-> H2O + Pseudouridine 5-phosphate in the cytosol. yUMP synthetase (EC 4.2.1.70), encoded by (B838_RS0107035 and B838_RS0100075) or (B838_RS0105440 and (WP_005616579.1 or B838_RS0108555) and B838_RS0106375 and B838_RS0107730 and (B838_RS0108915 or B838_RS0105895) and B838_RS0103540).